One subsystem of iECH74115_1262 (pascalaldo/bigg_models_data), a genome-scale metabolic model of an organism or community that the file does not name: 15 reactions and 10 genes.

reaction | equation | compartment | EC | gene rule | PMID
murein polymerizing transglycosylase | 2 Undecaprenyl-diphospho-N-acetylmuramoyl-(N-acetylglucosamine)-L-ala-D-glu-meso-2,6-diaminopimeloyl-D-ala-D-ala [cytosol] -> 2 H+ [cytosol] + 2 Undecaprenyl diphosphate [cytosol] + two linked disacharide pentapeptide murein units (uncrosslinked, middle of chain) [periplasm] | several | - | (ECH74115_4701 and ECH74115_1448) or (ECH74115_0158 and ECH74115_1448) or (ECH74115_1448 and ECH74115_3748) | -
murein crosslinking transpeptidase 1A:(A2pm->D-ala) (periplasm) | two linked disacharide pentapeptide murein units (uncrosslinked, middle of chain) -> D-Alanine + two disacharide linked murein units, pentapeptide crosslinked tetrapeptide (A2pm->D-ala) (middle of chain) | periplasm | - | ECH74115_0092 or ECH74115_0724 or ECH74115_0158 or ECH74115_4701 | -
murein D,D-carboxypeptidase (murein5px4p) (periplasm) | two disacharide linked murein units, pentapeptide crosslinked tetrapeptide (A2pm->D-ala) (middle of chain) + H2O -> D-Alanine + two disacharide linked murein units, tetrapeptide corsslinked tetrapeptide (A2pm->D-ala) (middle of chain) | periplasm | 3.4.16.4 | ECH74115_0720 or ECH74115_4504 or ECH74115_0992 or ECH74115_2866 | -
murein L,D-carboxypeptidase (murein5px4p) (periplasm) | two disacharide linked murein units, pentapeptide crosslinked tetrapeptide (A2pm->D-ala) (middle of chain) + H2O -> D-Alanyl-D-alanine + two disacharide linked murein units, tripeptide crosslinked tetrapeptide (A2pm->D-ala) (middle of chain) | periplasm | 3.4.17.13 | - | -
murein crosslinking transpeptidase 1B:(A2pm->A2pm) (periplasm) | two linked disacharide pentapeptide murein units (uncrosslinked, middle of chain) -> two disacharide linked murein units, pentapeptide corsslinked tripeptide (A2pm->A2pm) (middle of chain) + D-Alanyl-D-alanine | periplasm | - | ECH74115_0158 or ECH74115_4701 | -
murein L,D-carboxypeptidase (murein5px3p) (periplasm) | two disacharide linked murein units, pentapeptide corsslinked tripeptide (A2pm->A2pm) (middle of chain) + H2O -> D-Alanyl-D-alanine + two disacharide linked murein units, tripeptide crosslinked tripeptide (A2pm->A2pm) (middle of chain) | periplasm | 3.4.17.13 | - | -
murein D,D-carboxypeptidase (murein5p5p) (periplasm) | two linked disacharide pentapeptide murein units (uncrosslinked, middle of chain) + H2O -> D-Alanine + two linked disacharide pentapeptide and tetrapeptide murein units (uncrosslinked, middle of chain) | periplasm | 3.4.16.4 | ECH74115_0720 or ECH74115_4504 or ECH74115_0992 or ECH74115_2866 | -
murein D,D-carboxypeptidase (murein5p4p) (periplasm) | two linked disacharide pentapeptide and tetrapeptide murein units (uncrosslinked, middle of chain) + H2O -> D-Alanine + two linked disacharide tetrapeptide murein units (uncrosslinked, middle of chain) | periplasm | 3.4.16.4 | ECH74115_0720 or ECH74115_4504 or ECH74115_0992 or ECH74115_2866 | -
murein L,D-carboxypeptidase (murein4p4p) (periplasm) | two linked disacharide tetrapeptide murein units (uncrosslinked, middle of chain) + H2O -> D-Alanine + two linked disacharide tetrapeptide and tripeptide murein units (uncrosslinked, middle of chain) | periplasm | 3.4.17.13 | - | -
murein L,D-carboxypeptidase (murein4p3p) (periplasm) | H2O + two linked disacharide tetrapeptide and tripeptide murein units (uncrosslinked, middle of chain) -> two linked disacharide tripeptide murein units (uncrosslinked, middle of chain) + D-Alanine | periplasm | 3.4.17.13 | - | -
murein L,D-carboxypeptidase (murein5p5p) (periplasm) | two linked disacharide pentapeptide murein units (uncrosslinked, middle of chain) + H2O -> D-Alanyl-D-alanine + two linked disacharide pentapeptide and tripeptide murein units (uncrosslinked, middle of chain) | periplasm | 3.4.17.13 | - | -
murein D,D-carboxypeptidase (murein5p3p) (periplasm) | H2O + two linked disacharide pentapeptide and tripeptide murein units (uncrosslinked, middle of chain) -> D-Alanine + two linked disacharide tetrapeptide and tripeptide murein units (uncrosslinked, middle of chain) | periplasm | 3.4.16.4 | ECH74115_0720 or ECH74115_4504 or ECH74115_0992 or ECH74115_2866 | -
murein polymerizing transglycosylase 2 (three linked units) | Undecaprenyl-diphospho-N-acetylmuramoyl-(N-acetylglucosamine)-L-ala-D-glu-meso-2,6-diaminopimeloyl-D-ala-D-ala [cytosol] + two linked disacharide pentapeptide murein units (uncrosslinked, middle of chain) [periplasm] -> H+ [cytosol] + Undecaprenyl diphosphate [cytosol] + three linked disacharide pentapeptide murein units (uncrosslinked, middle of chain) [periplasm] | several | - | (ECH74115_4701 and ECH74115_1448) or (ECH74115_0158 and ECH74115_1448) or (ECH74115_1448 and ECH74115_3748) | -
murein crosslinking transpeptidase 1A:(A2pm->D-ala) (periplasm) | three linked disacharide pentapeptide murein units (uncrosslinked, middle of chain) -> 2 D-Alanine + three disacharide linked murein units (pentapeptide crosslinked tetrapeptide (A2pm->D-ala) tetrapeptide corsslinked tetrapeptide (A2pm->D-ala)) (middle of chain) | periplasm | - | ECH74115_0092 or ECH74115_0724 or ECH74115_4701 or ECH74115_0158 | -
murein D,D-carboxypeptidase (murein5px4px4p) (periplasm) | three disacharide linked murein units (pentapeptide crosslinked tetrapeptide (A2pm->D-ala) tetrapeptide corsslinked tetrapeptide (A2pm->D-ala)) (middle of chain) + H2O -> three disacharide linked murein units (tetrapeptide crosslinked tetrapeptide (A2pm->D-ala) & tetrapeptide corsslinked tetrapeptide (A2pm->D-ala)) (middle of chain) + D-Alanine | periplasm | 3.4.16.4 | ECH74115_0720 or ECH74115_4504 or ECH74115_0992 or ECH74115_2866 | -

Genes: ECH74115_0092, ECH74115_0724, ECH74115_0158, ECH74115_4701, ECH74115_0720, ECH74115_4504, ECH74115_0992, ECH74115_2866, ECH74115_1448, ECH74115_3748

Subsystem: Murein Biosynthesis